A KEGG organism pathway
Organism: Escherichia coli B C3029 (Prokaryotes > Bacteria > Enterobacteria > Escherichia)
Projected from a reference pathway through KEGG orthologs, so not all of it need apply to this organism.

## Reaction sequence 1
1. L-Glutamate => gamma-L-Glutamyl-L-cysteine. ATP + L-Glutamate + L-Cysteine <=> ADP + Orthophosphate + gamma-L-Glutamyl-L-cysteine (R00894, EC 6.3.2.2). Catalysed by glutamate---cysteine ligase: C3029_17395; glutamate---cysteine ligase / carboxylate-amine ligase: C3029_06490.
2. gamma-L-Glutamyl-L-cysteine => Glutathione. ATP + gamma-L-Glutamyl-L-cysteine + Glycine <=> ADP + Orthophosphate + Glutathione (R00497, EC 6.3.2.3). Catalysed by glutathione synthase: C3029_18680.

## Further reactions
5-Oxoproline => L-Glutamate. ATP + 5-Oxoproline + 2 H2O <=> ADP + Orthophosphate + L-Glutamate (R00251, EC 3.5.2.9). Catalysed by 5-oxoprolinase (ATP-hydrolysing) subunit A: C3029_07200; 5-oxoprolinase (ATP-hydrolysing) subunit B: C3029_07190; 5-oxoprolinase (ATP-hydrolysing) subunit C: C3029_07195.
Glutathione => Glutathione disulfide. Hydrogen peroxide + 2 Glutathione <=> Glutathione disulfide + 2 H2O (R00274, EC 1.11.1.9). Catalysed by glutathione peroxidase: btuE (C3029_12930).
Glutathione => Cys-Gly + L-Glutamate. Glutathione + H2O <=> Cys-Gly + L-Glutamate (R00494, EC 3.4.19.13). Catalysed by gamma-glutamyltranspeptidase / glutathione hydrolase: ggt (C3029_21245).
Cys-Gly => Glycine + L-Cysteine. Cys-Gly + H2O <=> L-Cysteine + Glycine (R00899, EC 3.4.11.1, 3.4.11.2, 3.4.11.23, 3.4.13.-). Catalysed by leucyl aminopeptidase: C3029_02995; aminopeptidase N: pepN (C3029_09075); dipeptidase D: C3029_04965; PepB aminopeptidase: C3029_16705.
Glutathione + L-Amino acid => (5-L-Glutamyl)-L-amino acid + Cys-Gly. Glutathione + L-Amino acid <=> Cys-Gly + (5-L-Glutamyl)-L-amino acid (R01262, EC 2.3.2.2). Catalysed by gamma-glutamyltranspeptidase / glutathione hydrolase: ggt.
Spermidine + Glutathione => Glutathionylspermidine. ATP + Glutathione + Spermidine <=> ADP + Orthophosphate + Glutathionylspermidine (R01917, EC 6.3.1.8). Catalysed by glutathionylspermidine amidase/synthetase: C3029_18940.
Glutathionylspermidine => Spermidine + Glutathione. Glutathionylspermidine + H2O <=> Glutathione + Spermidine (R01918, EC 3.5.1.78). Catalysed by glutathionylspermidine amidase/synthetase: C3029_18940.
RX + Glutathione => R-S-Glutathione. RX + Glutathione <=> Halide + R-S-Glutathione (R03522, EC 2.5.1.18). Catalysed by glutathione S-transferase: C3029_08460, C3029_12535, C3029_15690.
R-S-Glutathione => R-S-Cysteinylglycine + L-Glutamate. R-S-Glutathione + H2O <=> R-S-Cysteinylglycine + L-Glutamate (R03916, EC 2.3.2.2). Catalysed by gamma-glutamyltranspeptidase / glutathione hydrolase: ggt.
R-S-Cysteinylglycine => S-Substituted L-cysteine + Glycine. R-S-Cysteinylglycine + H2O <=> S-Substituted L-cysteine + Glycine (R04951, EC 3.4.11.1, 3.4.11.2, 3.4.11.23, 3.4.13.-). Catalysed by leucyl aminopeptidase: C3029_02995; aminopeptidase N: pepN; dipeptidase D: C3029_04965; PepB aminopeptidase: C3029_16705.
Glutathione <=> Cys-Gly + 5-Oxoproline (R11861, EC 4.3.2.7). Catalysed by glutathione-specific gamma-glutamylcyclotransferase: C3029_10495.
NADP+ => NADPH. Isocitrate + NADP+ <=> 2-Oxoglutarate + CO2 + NADPH + H+ (R00267, EC 1.1.1.42). Catalysed by isocitrate dehydrogenase: C3029_10150.
NADP+ => NADPH. 6-Phospho-D-gluconate + NADP+ <=> D-Ribulose 5-phosphate + CO2 + NADPH + H+ (R01528, EC 1.1.1.44). Catalysed by 6-phosphogluconate dehydrogenase: C3029_14300.
NADP+ => NADPH. beta-D-Glucose 6-phosphate + NADP+ <=> D-Glucono-1,5-lactone 6-phosphate + NADPH + H+ (R02736, EC 1.1.1.363, 1.1.1.49). Catalysed by glucose-6-phosphate 1-dehydrogenase: C3029_13715.
L-Ornithine => Putrescine. L-Ornithine <=> Putrescine + CO2 (R00670, EC 4.1.1.17). Catalysed by ornithine decarboxylase: C3029_07080, C3029_18775.
Putrescine => Spermidine. S-Adenosylmethioninamine + Putrescine <=> 5'-Methylthioadenosine + Spermidine (R01920, EC 2.5.1.16). Catalysed by spermidine synthase: C3029_04355.
Cadaverine => Aminopropylcadaverine. S-Adenosylmethioninamine + Cadaverine <=> 5'-Methylthioadenosine + Aminopropylcadaverine (R08359, EC 2.5.1.16). Catalysed by spermidine synthase: C3029_04355.

## Compounds on the reference map, across all species
NADPH; NADP+; Acetyl-CoA; L-Glutamate; Glycine; Glutathione; Ascorbate; L-Ornithine; L-Cysteine; Glutathione disulfide; Putrescine; L-Amino acid; Spermidine; gamma-L-Glutamyl-L-cysteine; Spermine; RX; Cys-Gly; Cadaverine; 5-Oxoproline; Trypanothione; R-S-Glutathione; Trypanothione disulfide; Bis-gamma-glutamylcystine; (5-L-Glutamyl)-L-amino acid; Dehydroascorbate; S-Substituted L-cysteine; S-Substituted N-acetyl-L-cysteine; R-S-Cysteinylglycine; Glutathionylspermidine; Glutathionylspermine; Bis(glutathionyl)spermine; Bis(glutathionyl)spermine disulfide; Aminopropylcadaverine; Glutathionylaminopropylcadaverine; Homotrypanothione; Homotrypanothione disulfide; Tryparedoxin; Tryparedoxin disulfide

The pathway described above: Glutathione metabolism - Escherichia coli B C3029
KEGG pathway ecob00480
Class: Metabolism > Metabolism of other amino acids

## Modules complete in this genome
Glutathione biosynthesis, glutamate => glutathione (M00118)

## Related pathways
Arginine biosynthesis; Alanine, aspartate and glutamate metabolism; Cysteine and methionine metabolism; Taurine and hypotaurine metabolism; Cyanoamino acid metabolism
